Pathway: Glycine, serine and threonine metabolism - Tolypothrix sp. PCC 7601
KEGG pathway toi00260
Organism: Tolypothrix sp. PCC 7601 (Prokaryotes > Bacteria > Cyanobacteriota > Tolypothrix)
Derived from the reference map by orthology, which does not show that the pathway is active here.
Only part of this genome's gene assignments is listed here.
Class: Metabolism > Amino acid metabolism

## Threonine biosynthesis, aspartate => homoserine => threonine (module M00018, complete in this genome)
Step 1: L-Aspartate => 4-Phospho-L-aspartate. ATP + L-Aspartate <=> ADP + 4-Phospho-L-aspartate (R00480, EC 2.7.2.4). Catalysed by aspartate kinase: HG267_07890.
Step 2: 4-Phospho-L-aspartate => L-Aspartate 4-semialdehyde. L-Aspartate 4-semialdehyde + Orthophosphate + NADP+ <=> 4-Phospho-L-aspartate + NADPH + H+ (R02291, EC 1.2.1.11). Catalysed by aspartate-semialdehyde dehydrogenase: HG267_27520.
Step 3: L-Aspartate 4-semialdehyde <=> L-Homoserine. L-Homoserine + NAD+ <=> L-Aspartate 4-semialdehyde + NADH + H+ (R01773, EC 1.1.1.3). Catalysed by homoserine dehydrogenase: HG267_17310. Alternatively: L-Homoserine + NADP+ <=> L-Aspartate 4-semialdehyde + NADPH + H+ (R01775, EC 1.1.1.3). Catalysed by homoserine dehydrogenase: HG267_17310.
Step 4: L-Homoserine => O-Phospho-L-homoserine. ATP + L-Homoserine <=> ADP + O-Phospho-L-homoserine (R01771, EC 2.7.1.39). Catalysed by homoserine kinase: HG267_35265.
Step 5: O-Phospho-L-homoserine => L-Threonine. O-Phospho-L-homoserine + H2O <=> L-Threonine + Orthophosphate (R01466, EC 4.2.3.1). Catalysed by threonine synthase: HG267_09065, HG267_22095.

## Glycine cleavage system (module M00621, complete in this genome)
Step 1: Glycine + Lipoylprotein <=> [Protein]-S8-aminomethyldihydrolipoyllysine + CO2 (R03425, EC 1.4.4.2). Catalysed by glycine cleavage system P protein (glycine dehydrogenase): gcvP (HG267_08505).
Step 2: [Protein]-S8-aminomethyldihydrolipoyllysine + Tetrahydrofolate <=> Dihydrolipoylprotein + 5,10-Methylenetetrahydrofolate + Ammonia (R04125, EC 2.1.2.10). Catalysed by glycine cleavage system T protein (aminomethyltransferase): gcvT (HG267_08525).
Step 3: Dihydrolipoylprotein => Lipoylprotein. Dihydrolipoylprotein + NAD+ <=> Lipoylprotein + NADH + H+ (R03815, EC 1.8.1.4). Catalysed by dihydrolipoyl dehydrogenase: lpdA (HG267_21495).
Step 4: From the substrate of step 2: Glycine + Tetrahydrofolate => Ammonia + 5,10-Methylenetetrahydrofolate. Glycine + Tetrahydrofolate + NAD+ <=> 5,10-Methylenetetrahydrofolate + Ammonia + CO2 + NADH + H+ (R01221, EC 1.4.1.27). Catalysed by glycine cleavage system P protein (glycine dehydrogenase): gcvP; dihydrolipoyl dehydrogenase: lpdA; glycine cleavage system T protein (aminomethyltransferase): gcvT; glycine cleavage system H protein: gcvH (HG267_08515).

## Serine biosynthesis, glycerate-3P => serine (module M00020, partly present)
Step 1: 3-Phospho-D-glycerate <=> 3-Phosphonooxypyruvate. 3-Phospho-D-glycerate + NAD+ <=> 3-Phosphonooxypyruvate + NADH + H+ (R01513, EC 1.1.1.95). Catalysed by D-3-phosphoglycerate dehydrogenase / 2-oxoglutarate reductase: HG267_07310.
Step 2: 3-Phosphonooxypyruvate <=> O-Phospho-L-serine. O-Phospho-L-serine + 2-Oxoglutarate <=> 3-Phosphonooxypyruvate + L-Glutamate (R04173, EC 2.6.1.52). Catalysed by phosphoserine aminotransferase: HG267_21195.
Step 3: O-Phospho-L-serine => L-Serine. Reaction R00582.

## Further reactions
  Glycine <=> L-Serine. 5,10-Methylenetetrahydrofolate + Glycine + H2O <=> Tetrahydrofolate + L-Serine (R00945, EC 2.1.2.1). Catalysed by glycine hydroxymethyltransferase: HG267_10800.
  L-Serine => Pyruvate. L-Serine <=> Pyruvate + Ammonia (R00220, EC 4.3.1.19). Catalysed by threonine dehydratase: ilvA (HG267_34900).
  Betaine aldehyde => Betaine. Betaine aldehyde + NAD+ + H2O <=> Betaine + NADH + 2 H+ (R02565, EC 1.2.1.8). Catalysed by betaine-aldehyde dehydrogenase: HG267_36045.
  Betaine aldehyde => Betaine. Betaine aldehyde + NADP+ + H2O <=> Betaine + NADPH + 2 H+ (R02566, EC 1.2.1.8). Catalysed by betaine-aldehyde dehydrogenase: HG267_36045.
  L-Threonine <=> Glycine. L-Threonine <=> Glycine + Acetaldehyde (R00751, EC 4.1.2.48). Catalysed by threonine aldolase: HG267_22385.
  Aminoacetone => Methylglyoxal. Aminoacetone + H2O + Oxygen <=> Methylglyoxal + Ammonia + Hydrogen peroxide (R02529, EC 1.4.3.21). Catalysed by primary-amine oxidase: HG267_15020.
  Glycine <=> Glyoxylate. Glycine + 2-Oxoglutarate <=> Glyoxylate + L-Glutamate (R00372, EC 2.6.1.44). Catalysed by alanine-glyoxylate transaminase / serine-glyoxylate transaminase / serine-pyruvate transaminase: HG267_05250.
  Glycine <=> L-Allothreonine. L-Allothreonine <=> Glycine + Acetaldehyde (R06171, EC 4.1.2.48). Catalysed by threonine aldolase: HG267_22385.
  L-Allothreonine => L-2-Amino-3-oxobutanoic acid. L-Allothreonine + NADP+ <=> L-2-Amino-3-oxobutanoic acid + NADPH + H+ (R10851, EC 1.1.1.381). Catalysed by 3-hydroxy acid dehydrogenase / malonic semialdehyde reductase: HG267_06035.
  L-Threonine => 2-Oxobutanoate. L-Threonine <=> 2-Oxobutanoate + Ammonia (R00996, EC 4.3.1.19). Catalysed by threonine dehydratase: ilvA.
  L-Serine <=> Hydroxypyruvate. L-Serine + Pyruvate <=> Hydroxypyruvate + L-Alanine (R00585, EC 2.6.1.51). Catalysed by alanine-glyoxylate transaminase / serine-glyoxylate transaminase / serine-pyruvate transaminase: HG267_05250.
  L-Serine <=> Glycine. L-Serine + Glyoxylate <=> Hydroxypyruvate + Glycine (R00588, EC 2.6.1.45). Catalysed by alanine-glyoxylate transaminase / serine-glyoxylate transaminase / serine-pyruvate transaminase: HG267_05250.
  L-Serine => L-Tryptophan. L-Serine + Indoleglycerol phosphate <=> L-Tryptophan + D-Glyceraldehyde 3-phosphate + H2O (R02722, EC 4.2.1.20). Catalysed by tryptophan synthase alpha chain: trpA (HG267_11180); tryptophan synthase beta chain: trpB (HG267_16285).
  D-Glycerate => 3-Phospho-D-glycerate. ATP + D-Glycerate <=> ADP + 3-Phospho-D-glycerate (R01514, EC 2.7.1.31). Catalysed by D-glycerate 3-kinase: HG267_21000.
  2-Phospho-D-glycerate <=> 3-Phospho-D-glycerate (R01518, EC 5.4.2.12). Catalysed by 2,3-bisphosphoglycerate-independent phosphoglycerate mutase: HG267_04010.

## Modules complete in this genome
  Threonine biosynthesis, aspartate => homoserine => threonine (M00018)
  Glycine cleavage system (M00621)
